dimethyl sulfide biosynthesis from methionine in an organism or community that the file does not name
Subsystem of C_acetobutylicum (DriesClose/Validation-PaRMMoSaHN), a genome-scale metabolic model of an organism or community that the file does not name. It holds 4 reactions and 5 genes.

1. L-methionine methanethiol-lyase (deaminating;2-oxobutanoate-forming) (rxn00456_c0), EC 4.4.1.11
   H2O + L-Methionine -> NH3 + MTTL + 2-Oxobutyrate  (cytosol)
   Genes: BCPNCO_00570 or BCPNCO_02180 or BCPNCO_02185 or BCPNCO_04915 or BCPNCO_14250
   KEGG R00654; MetaNetX MNXR101474

2. Selenomethionine methanethiol-lyase (deaminating) (rxn03263_c0), EC 4.4.1.1, 4.2.1.15
   H2O + Selenomethionine <-> NH3 + 2-Oxobutyrate + Methaneselenol  (cytosol)
   Genes: BCPNCO_00570 or BCPNCO_02180 or BCPNCO_02185 or BCPNCO_04915 or BCPNCO_14250
   KEGG R04770; MetaNetX MNXR109104

3. L-methionine methanethiol-lyase (rxn14359_c0), EC 4.4.1.11
   L-Methionine <-> MTTL + 2-Aminobut-2-enoate  (cytosol)
   Genes: BCPNCO_00570 or BCPNCO_02180 or BCPNCO_02185 or BCPNCO_04915 or BCPNCO_14250
   KEGG R08635; MetaNetX MNXR112155

4. 2-Aminobut-2-enoate aminohydrolase (spontaneous) (rxn14167_c0), EC 4.4.1.1, 4.2.1.15
   H2O + 2-Aminobut-2-enoate -> NH3 + 2-Oxobutyrate  (cytosol)
   Genes: BCPNCO_00570 or BCPNCO_02180 or BCPNCO_02185 or BCPNCO_04915 or BCPNCO_14250
   KEGG R08637; MetaNetX MNXR112157

Genes: BCPNCO_00570, BCPNCO_02180, BCPNCO_02185, BCPNCO_04915, BCPNCO_14250